Reactions with no subsystem in Methanobrevibacter smithii 1 (metagenomic species pangenome msp_0585) (part 1 of 2)
Subsystem of Gut microbiome atlas model msp_0585, a genome-scale metabolic model of Methanobrevibacter smithii 1 (metagenomic species pangenome msp_0585). It holds 392 reactions.

1. glutathione:NAD+ oxidoreductase, EC 1.8.1.7
   NADH + H+ + Oxidized glutathione => NAD + 2 GSH  (cytosol)

2. Biomass_Bacteria
   54.613 H2O + 59.98 ATP + 0.001787 NAD + 4.5e-05 NADH + 0.000335 NADPH + 0.000112 NADP + 0.000168 CoA + 0.01128 NH3 + 0.000223 FAD + 0.000223 Pyridoxal phosphate + 0.000223 S-Adenosyl-L-methionine + 0.000279 Acetyl-CoA + 0.2557 L-Glutamate + 0.000223 Heme + 0.003008 Mn2+ + 0.5953 Glycine + 0.003008 Zn2+ + 0.4991 L-Alanine + 0.2091 GTP + 0.3334 L-Lysine + 0.2342 L-Aspartate + 0.000223 GSH + 0.00376 Sulfate + 0.2874 L-Arginine + 0.1298 CTP + 0.2557 L-Glutamine + 0.2097 L-Serine + 0.000223 TPP + 0.003008 Cu2+ + 0.1493 L-Methionine + 0.1401 UTP + 0.004512 Ca2+ + 0.05523 L-Tryptophan + 0.18 L-Phenylalanine + 0.134 L-Tyrosine + 3.1e-05 Malonyl-CoA + 9.8e-05 Succinyl-CoA + 0.08899 L-Cysteine + 0.000223 Tetrahydrofolate + 0.004512 Cl- + 0.4378 L-Leucine + 0.02481 dATP + 0.03327 Putrescine + 0.0921 L-Histidine + 0.000223 5-10-Methylenetetrahydrofolate + 0.2148 L-Proline + 0.2342 L-Asparagine + 0.003008 Co2+ + 0.4119 L-Valine + 0.2465 L-Threonine + 0.000223 10-Formyltetrahydrofolate + 0.000223 Chorismate + 0.000223 Riboflavin + 0.02561 dGTP + 0.007519 Mg + 0.006744 Spermidine + 0.2823 L-Isoleucine + 0.000223 5-Methyltetrahydrofolate + 0.02561 dCTP + 0.02481 TTP + 0.000223 Siroheme + 5.5e-05 Bactoprenyl diphosphate + 0.006767 Fe2+ + 0.006767 fe3 + 0.001345 two linked disacharide tripeptide murein units (uncrosslinked, middle of chain) + 0.000605 two disacharide linked murein units, tripeptide crosslinked tetrapeptide (A2pm->D-ala) (middle of chain) + 0.005381 two linked disacharide tetrapeptide murein units (uncrosslinked, middle of chain) + 0.005448 two disacharide linked murein units, tetrapeptide corsslinked tetrapeptide (A2pm->D-ala) (middle of chain) + 0.000673 three disacharide linked murein units (tetrapeptide crosslinked tetrapeptide (A2pm->D-ala) & tetrapeptide corsslinked tetrapeptide (A2pm->D-ala)) (middle of chain) => 59.81 ADP + 58.8062 Phosphate + 0.7498 PPi + 59.81 H+ + Biomass  (cytosol)

3. Triphosphate phosphohydrolase, EC 3.6.1.25, 3.6.1.1
   Phosphate + PPi => H2O + Triphosphate  (cytosol)

4. ATP:polyphosphate phosphotransferase, EC 2.7.4.1
   ADP + H+ + Triphosphate => ATP + PPi  (cytosol)

5. adenylate kinase (Inorganic triphosphate), EC 2.7.4.3
   AMP + H+ + Triphosphate <=> ADP + PPi  (cytosol)

6. Adenosine 3',5'-bisphosphate 3'(2')-phosphohydrolase, EC 3.1.3.7
   H2O + Adenosine 3-5-bisphosphate => Phosphate + AMP + H+  (cytosol)

7. S-Adenosyl-L-homocysteine aminohydrolase, EC 3.5.4.28
   NH3 + S-Inosyl-L-homocysteine => H2O + S-Adenosyl-homocysteine + H+  (cytosol)

8. S-Adenosyl-L-methionine:uroporphyrin-III C-methyltransferase, EC 2.1.1.107
   2 S-Adenosyl-L-methionine + 2 H+ + Uroporphyrin III <=> 2 S-Adenosyl-homocysteine + Sirohydrochlorin  (cytosol)

9. S-adenosyl-L-methionine:cobalt-factor-II C20-methyltransferase, EC 2.1.1.151
   S-Adenosyl-L-methionine + Cobalt-precorrin 2 <=> S-Adenosyl-homocysteine + H+ + Cobalt-precorrin 3  (cytosol)

10. precorrin-6Y C5,15-methyltransferase (decarboxylating), EC 2.1.1.132
   2 S-Adenosyl-L-methionine + Cobalt-precorrin 6B <=> CO2 + 2 S-Adenosyl-homocysteine + H+ + Cobalt-precorrin 8  (cytosol)

11. uroporphyrinogen methyltransferase, EC 2.1.1.107
   2 S-Adenosyl-L-methionine + UroporphyrinogenIII <=> 2 S-Adenosyl-homocysteine + 4 H+ + Sirohydrochlorin  (cytosol)

12. sirohydrochlorin ferrochelatase
   Fe2+ + Sirohydrochlorin <=> 2 H+ + Siroheme  (cytosol)

13. ATP:D-fructose 6-phosphotransferase, EC 2.7.1.1, 2.7.1.4
   ATP + D-Fructose => ADP + D-fructose-6-phosphate  (cytosol)

14. CTP:D-fructose-6-phosphate 1-phosphotransferase, EC 2.7.1.11
   CTP + D-fructose-6-phosphate => CDP + D-fructose-1,6-bisphosphate  (cytosol)

15. CTP:pyruvate O2-phosphotransferase, EC 2.7.1.40
   Phosphoenolpyruvate + CDP => Pyruvate + CTP  (cytosol)

16. Cystathionine L-homocysteine-lyase (deaminating), EC 4.4.1.8
   H2O + Cystathionine <=> NH3 + Pyruvate + Homocysteine  (cytosol)

17. 2-Acetolactate pyruvate-lyase (carboxylating), EC 2.2.1.6
   TPP + ALCTT <=> Pyruvate + 2-Hydroxyethyl-ThPP  (cytosol)

18. rxn05938, EC 1.2.7.1
   CoA + Pyruvate + Oxidizedferredoxin => CO2 + Acetyl-CoA + H+ + Reducedferredoxin  (cytosol)

19. Acetyl-CoA:chloramphenicol O3-acetyltransferase, EC 2.3.1.28
   Acetyl-CoA + Chloramphenicol => CoA + Chloramphenicol 3-acetate  (cytosol)

20. alpha-ketoglutarate:CoA ligase, EC 4.1.3.-
   Acetyl-CoA + 2-Oxoglutarate => CoA + H+ + trans-homoaconitate  (cytosol)

21. Acetyl-CoA:histone acetyltransferase, EC 2.3.1.48
   Acetyl-CoA + Histone-L-lysine => CoA + Acetylhistone  (cytosol)

22. Enoyl-CoA hydratase/aldolase
   H2O + 4-Coumaroyl-CoA <=> Acetyl-CoA + p-Hydroxybenzaldehyde  (cytosol)

23. 4-hydroxybenzoyl-CoA formation
   H2O + NAD + CoA + 4-Coumaroyl-CoA <=> NADH + Acetyl-CoA + H+ + 4-hydroxybenoyl-CoA  (cytosol)

24. 4-hydroxybenzoate formation
   H2O + 4-hydroxybenoyl-CoA <=> CoA + H+ + 4-Hydroxybenzoate  (cytosol)

25. 4-hydroxy-benzyl-alcohol dehydrogenase
   NAD + 4-Hydroxy-benzylalcohol <=> NADH + H+ + p-Hydroxybenzaldehyde  (cytosol)

26. L-Glutamate:ferredoxin oxidoreductase (transaminating), EC 1.4.7.1
   2 L-Glutamate + Oxidizedferredoxin <=> 2-Oxoglutarate + L-Glutamine + 2 H+ + Reducedferredoxin  (cytosol)

27. 4-Hydroxy-L-glutamate:2-oxoglutarate aminotransferase, EC 2.6.1.23, 2.6.1.1
   2-Oxoglutarate + 4-Hydroxy-L-glutamate <=> L-Glutamate + 4-Hydroxy-2-oxoglutarate  (cytosol)

28. rxn11174
   Pyruvate + L-Glutamate <=> 2-Oxoglutarate + D-Alanine  (cytosol)

29. 2-oxoglutarate synthase (rev), EC 1.2.7.3
   CO2 + H+ + Succinyl-CoA + Reducedferredoxin <=> CoA + 2-Oxoglutarate + Oxidizedferredoxin  (cytosol)

30. rxn11732, EC 1.1.1.95
   NADH + 2-Oxoglutarate + H+ => NAD + 2-Hydroxyglutarate  (cytosol)

31. D-Lysine:2-oxoglutarate aminotransferase
   2-Oxoglutarate + D-Lysine <=> D-Glutamate + 2-Oxo-6-aminocaproate  (cytosol)

32. D-Lysine:pyruvate aminotransferase
   Pyruvate + D-Lysine <=> D-Alanine + 2-Oxo-6-aminocaproate  (cytosol)

33. murein crosslinking transpeptidase 1A:(A2pm->D-ala) (periplasm)
   three linked disacharide pentapeptide murein units (uncrosslinked, middle of chain) <=> 2 D-Alanine + three disacharide linked murein units (pentapeptide crosslinked tetrapeptide (A2pm->D-ala) tetrapeptide corsslinked tetrapeptide (A2pm->D-ala)) (middle of chain)  (cytosol)

34. murein D,D-carboxypeptidase (murein5px4p) (periplasm), EC 3.4.16.4
   H2O + two disacharide linked murein units, pentapeptide crosslinked tetrapeptide (A2pm->D-ala) (middle of chain) <=> D-Alanine + two disacharide linked murein units, tetrapeptide corsslinked tetrapeptide (A2pm->D-ala) (middle of chain)  (cytosol)

35. murein D,D-carboxypeptidase (murein5px4px4p) (periplasm), EC 3.4.16.4
   H2O + three disacharide linked murein units (pentapeptide crosslinked tetrapeptide (A2pm->D-ala) tetrapeptide corsslinked tetrapeptide (A2pm->D-ala)) (middle of chain) <=> D-Alanine + three disacharide linked murein units (tetrapeptide crosslinked tetrapeptide (A2pm->D-ala) & tetrapeptide corsslinked tetrapeptide (A2pm->D-ala)) (middle of chain)  (cytosol)

36. murein D,D-carboxypeptidase (murein5p5p) (periplasm), EC 3.4.16.4
   H2O + two linked disacharide pentapeptide murein units (uncrosslinked, middle of chain) <=> D-Alanine + two linked disacharide pentapeptide and tetrapeptide murein units (uncrosslinked, middle of chain)  (cytosol)

37. murein D,D-carboxypeptidase (murein5p4p) (periplasm), EC 3.4.16.4
   H2O + two linked disacharide pentapeptide and tetrapeptide murein units (uncrosslinked, middle of chain) <=> D-Alanine + two linked disacharide tetrapeptide murein units (uncrosslinked, middle of chain)  (cytosol)

38. murein D,D-carboxypeptidase (murein5p3p) (periplasm), EC 3.4.16.4
   H2O + two linked disacharide pentapeptide and tripeptide murein units (uncrosslinked, middle of chain) <=> D-Alanine + two linked disacharide tetrapeptide and tripeptide murein units (uncrosslinked, middle of chain)  (cytosol)

39. murein L,D-carboxypeptidase (murein4p3p) (periplasm), EC 3.4.17.13
   H2O + two linked disacharide tetrapeptide and tripeptide murein units (uncrosslinked, middle of chain) <=> D-Alanine + two linked disacharide tripeptide murein units (uncrosslinked, middle of chain)  (cytosol)

40. D-alanine-poly(phosphoribitol) ligase, EC 6.1.1.13
   45 ATP + 45 D-Alanine + Prenol-45n teichoic acid => 45 PPi + 45 AMP + Prenol-45n teichoic acid-alanine substituted  (cytosol)

41. murein D,D-endopeptidase (murein5px4p) (periplasm)
   H2O + two disacharide linked murein units, pentapeptide crosslinked tetrapeptide (A2pm->D-ala) (middle of chain) <=> two linked disacharide pentapeptide and tetrapeptide murein units (uncrosslinked, middle of chain)  (cytosol)

42. Reduced ferredoxin:H+ oxidoreductase, EC 1.12.7.2
   2 Oxidizedferredoxin + H2 => 2 H+ + 2 Reducedferredoxin  (cytosol)

43. 2-oxobutanoate:ferredoxin 2-oxidoreductase (CoA-propionylating), EC 1.2.7.1, 1.2.7.2
   CoA + 2-Oxobutyrate + Oxidizedferredoxin <=> CO2 + H+ + Propionyl-CoA + Reducedferredoxin  (cytosol)

44. 3-(indol-3-yl)pyruvate:ferredoxin oxidoreductase, EC 1.2.7.8
   CO2 + H+ + S-2-(Indol-3-yl)acetyl-CoA + Reducedferredoxin => CoA + Indolepyruvate + Oxidizedferredoxin  (cytosol)

45. PDH2, EC 1.2.7.1
   CoA + Pyruvate + FMN + H+ => CO2 + Acetyl-CoA + FMNH2  (cytosol)

46. TMDSf, EC 2.1.1.45
   5-10-Methylenetetrahydrofolate + dUMP + FMNH2 <=> FMN + Tetrahydrofolate + dTMP  (cytosol)

47. Hypothetical enzyme
   H2O + Pyruvate + Glyceraldehyde3-phosphate => Phosphate + CO2 + 1-Deoxy-D-xylulose  (cytosol)

48. thiazole synthesis from xylulose
   L-Tyrosine + L-Cysteine + 1-Deoxy-D-xylulose => H2O + CO2 + NH3 + Pyruvate + 2 H+ + 4-Methyl-5--2-hydroxyethyl-thiazole + 4-Hydroxy-benzylalcohol  (cytosol)

49. rxn90004, EC 2.7.1.40
   Pyruvate + dCTP <=> Phosphoenolpyruvate + dCDP  (cytosol)

50. UTP:pyruvate O2-phosphotransferase, EC 2.7.1.40
   UDP + Phosphoenolpyruvate => Pyruvate + UTP  (cytosol)

51. rxn90005, EC 2.7.1.40
   Pyruvate + TTP <=> Phosphoenolpyruvate + dTDP  (cytosol)

52. ITP:pyruvate O2-phosphotransferase, EC 2.7.1.40
   Phosphoenolpyruvate + IDP => Pyruvate + ITP  (cytosol)

53. ITP:D-fructose-6-phosphate 1-phosphotransferase, EC 2.7.1.11
   ITP + D-fructose-6-phosphate => IDP + D-fructose-1,6-bisphosphate  (cytosol)

54. adentylate kinase (ITP), EC 2.7.4.3
   AMP + ITP <=> ADP + IDP  (cytosol)

55. fructose-bisphosphate oxidase
   NAD + D-fructose-1,6-bisphosphate <=> NADH + H+ + 4-ketofructose 1,6-bisphosphate  (cytosol)

56. 4-ketofructose 1,6-bisphosphate phosphatase
   4-ketofructose 1,6-bisphosphate <=> Phosphate + 4,5-diketo-6-deoxyfructose 1-phosphate  (cytosol)

57. 6-deoxy-5-ketofructose 1-phosphate synthase
   NADH + H+ + 4,5-diketo-6-deoxyfructose 1-phosphate <=> NAD + 6-deoxy-5-ketofructose 1-phosphate  (cytosol)

58. 6-deoxy-5-ketofructose 1-phosphate reductase
   NADH + H+ + 6-deoxy-5-ketofructose 1-phosphate <=> NAD + 6-deoxy-5-ketomannitol 1-phosphate  (cytosol)

59. 6-deoxy-5-ketomannitol 1-phosphate:L-aspartate semialdehyde ligase
   L-Aspartate4-semialdehyde + 6-deoxy-5-ketomannitol 1-phosphate <=> Glyceraldehyde3-phosphate + 3,7-dideoxy-D-threo-hepto-2-amino-6-ulosonate  (cytosol)

60. 3,7-dideoxy-D-threo-hepto-2,6-diulosonate synthase
   H2O + NAD + 3,7-dideoxy-D-threo-hepto-2-amino-6-ulosonate <=> NADH + NH3 + H+ + 3,7-dideoxy-D-threo-hepto-2,6-diulosonate  (cytosol)

61. 3-dehydroquinate synthase
   3,7-dideoxy-D-threo-hepto-2,6-diulosonate <=> 5-Dehydroquinate  (cytosol)

62. 3-dehydroquinate dehydratase
   5-Dehydroquinate => H2O + 5-Dehydroshikimate  (cytosol)

63. Shikimate:NADP+ 5-oxidoreductase, EC 1.1.1.25
   NADPH + H+ + 5-Dehydroshikimate => NADP + Shikimate  (cytosol)

64. ITP:Sedoheptulose 7-phosphate 1-phosphotransferase, EC 2.7.1.11
   ITP + Sedoheptulose7-phosphate => IDP + Sedoheptulose 1,7-bisphosphate  (cytosol)

65. UTP:D-fructose-6-phosphate 1-phosphotransferase, EC 2.7.1.11
   UTP + D-fructose-6-phosphate => UDP + D-fructose-1,6-bisphosphate  (cytosol)

66. UTP:Sedoheptulose 7-phosphate 1-phosphotransferase, EC 2.7.1.11
   UTP + Sedoheptulose7-phosphate => UDP + Sedoheptulose 1,7-bisphosphate  (cytosol)

67. ribonucleoside-triphosphate reductase (UTP) (flavodoxin)
   UTP + flavodoxin (reduced) <=> H2O + dUTP + flavodoxin (oxidized)  (cytosol)

68. flavodoxin reductase (NADPH), EC 1.18.1.2
   NADPH + H+ + flavodoxin (oxidized) <=> NADP + flavodoxin (reduced)  (cytosol)

69. ribonucleoside-triphosphate reductase (ATP) (flavodoxin)
   ATP + flavodoxin (reduced) <=> H2O + dATP + flavodoxin (oxidized)  (cytosol)

70. rxn90003, EC 2.7.2.3
   H+ + dATP + 3-Phosphoglycerate <=> dADP + 1,3-Bisphospho-D-glycerate  (cytosol)

71. rxn90002, EC 2.7.2.3
   H+ + 3-Phosphoglycerate + dGTP <=> 1,3-Bisphospho-D-glycerate + dGDP  (cytosol)

72. ribonucleoside-triphosphate reductase (GTP) (flavodoxin)
   GTP + flavodoxin (reduced) <=> H2O + dGTP + flavodoxin (oxidized)  (cytosol)

73. NAD kinase (dGTP), EC 2.7.1.23
   NAD + dGTP => NADP + dGDP  (cytosol)

74. ribonucleoside-triphosphate reductase (CTP) (flavodoxin)
   CTP + flavodoxin (reduced) <=> H2O + dCTP + flavodoxin (oxidized)  (cytosol)

75. UDP-N-acetylglucosamine diphosphorylase, EC 2.7.7.23
   UTP + N-Acetyl-D-glucosamine1-phosphate <=> PPi + UDP-N-acetyl-D-galactosamine  (cytosol)

76. UDP-N-acetyl-D-galactosamine pyrophosphohydrolase (periplasm), EC 3.6.1.45
   H2O + UDP-N-acetyl-D-galactosamine => UMP + N-Acetyl-D-galactosamine 1-phosphate  (cytosol)

77. UDPMurAc(oyl-L-Ala-D-gamma-Glu-L-Lys-D-Ala-D-Ala):undecaprenyl-, EC 2.7.8.13
   Undecaprenylphosphate + UDP-N-acetylmuramoyl-L-alanyl-D-glutamyl-L-lysyl-D-alanyl-D-alanine <=> UMP + N-acetylmuramoyl-L-alanyl-D-glutamyl-L-lysyl-D-alanyl-D-alanine-diphosphoundecaprenol  (cytosol)

78. UDP-N-acetylglucosamine-N-acetylmuramyl-(pentapeptide)pyrophosphoryl-undecaprenol N-acetylglucosamine transferase, EC 2.4.1.227
   UDP-N-acetylglucosamine + N-acetylmuramoyl-L-alanyl-D-glutamyl-L-lysyl-D-alanyl-D-alanine-diphosphoundecaprenol <=> UDP + Undecaprenyl-diphospho-N-acetylmuramoyl-(N-acetylglucosamine)-L-alanyl-D-glutamyl-L-lysyl-D-alanyl-D-alanine  (cytosol)

79. Undecaprenyl-diphospho-N-acetylmuramoyl-(N-acetylglucosamine)-, EC 6.3.1.2
   ATP + NH3 + Undecaprenyl-diphospho-N-acetylmuramoyl-(N-acetylglucosamine)-L-alanyl-D-glutamyl-L-lysyl-D-alanyl-D-alanine => ADP + Phosphate + H+ + Undecaprenyl-diphospho-N-acetylmuramoyl-(N-acetylglucosamine)-L-alanyl-D-glutaminyl-L-lysyl-D-alanyl-D-alanine  (cytosol)

80. mevalonate kinase (utp), EC 2.7.1.36
   UTP + Mevalonic acid => UDP + 5-phosphomevalonate  (cytosol)

81. (S)-2-Aceto-2-hydroxybutanoate pyruvate-lyase (carboxylating), EC 2.2.1.6
   2-Oxobutyrate + 2-Hydroxyethyl-ThPP => TPP + 2-Aceto-2-hydroxybutanoate  (cytosol)

82. CTP:Sedoheptulose 7-phosphate 1-phosphotransferase, EC 2.7.1.11
   CTP + Sedoheptulose7-phosphate => CDP + Sedoheptulose 1,7-bisphosphate  (cytosol)

83. CTP:N-acylneuraminate cytidylyltransferase, EC 2.7.7.43
   CTP + N-Acylneuraminate => PPi + CMP-N-acylneuraminate  (cytosol)

84. mevalonate kinase (ctp), EC 2.7.1.36
   CTP + Mevalonic acid => CDP + 5-phosphomevalonate  (cytosol)

85. phosphopantothenate-cysteine ligase, EC 6.3.2.5
   CTP + L-Cysteine + 4-phosphopantothenate => Phosphate + H+ + CDP + (R)-4'-Phosphopantothenoyl-L-cysteine  (cytosol)

86. D-Glucose-6-phosphate ketol-isomerase, EC 5.3.1.9
   D-glucose-6-phosphate <=> D-fructose-6-phosphate  (cytosol)

87. D-Mannose-6-phosphate ketol-isomerase, EC 5.3.1.8
   D-mannose-6-phosphate <=> D-fructose-6-phosphate  (cytosol)

88. trans-1,2-dihydrobenzene-1,2-diol:NADP+ oxidoreductase, EC 1.3.1.20
   NADP + trans-1,2-Dihydrobenzene-1,2-diol => NADPH + H+ + Catechol  (cytosol)

89. 6-Phospho-beta-D-glucosyl-(1,4)-D-gluxose glucohydrolase, EC 3.2.1.86
   H2O + cellobiose 6-phoshate => D-Glucose + D-glucose-6-phosphate  (cytosol)

90. Amylomaltase (maltohexaose), EC 2.4.1.25
   Maltose + Maltohexaose <=> D-Glucose + Maltoheptaose  (cytosol)

91. Glucokinase, EC 2.7.1.2
   ATP + D-Glucose => ADP + beta-D-Glucose 6-phosphate  (cytosol)

92. beta-glucosidase (methyl-alpha-D-glucoside), EC 3.2.1.21
   H2O + alpha-Methyl-D-glucoside <=> D-Glucose + Methanol  (cytosol)

93. beta-glucosidase, EC 3.2.1.21
   H2O + beta-Methylglucoside <=> D-Glucose + Methanol  (cytosol)

94. Methanol:5-hydroxybenzimidazolylcobamide Co-methyltransferase, EC 2.1.1.90
   H+ + Methanol + 5-Hydroxybenzimidazolylcobamide <=> H2O + Co-Methyl-Co-5-hydroxybenzimidazolylcob(I)amide  (cytosol)

95. Protein-L-glutamate-O4-methyl-ester acylhydrolase, EC 3.1.1.61
   H2O + Protein glutamate methyl ester <=> H+ + Methanol + Protein glutamate  (cytosol)

96. Methanol:5-hydroxybenzimidazolylcobamide Co-methyltransferase, EC 2.1.1.90
   H+ + Methanol + 5-Hydroxybenzimidazolylcob(I)amide <=> H2O + Co-Methyl-Co-5-hydroxybenzimidazolylcobamide  (cytosol)

97. S-Adenosyl-L-methionine:protein-L-glutamate O-methyltransferase, EC 2.1.1.80
   S-Adenosyl-L-methionine + Protein glutamate => S-Adenosyl-homocysteine + Protein glutamate methyl ester  (cytosol)

98. 1L-myo-Inositol-1-phosphate lyase (isomerizing), EC 5.5.1.4
   Inositol 1-phosphate <=> D-glucose-6-phosphate  (cytosol)

99. rxn11511, EC 3.5.-.-
   H2O + Fructoselysine 6-phosphate <=> L-Lysine + D-glucose-6-phosphate  (cytosol)

100. Lysyl-tRNA synthetase, EC 6.1.1.6
   ATP + L-Lysine + H+ + tRNA(Lys) => PPi + AMP + L-Lysine-tRNA (Lys)  (cytosol)

101. Glycerone phosphate phosphohydrolase (alkaline optimum), EC 3.1.3.1
   H2O + Glycerone-phosphate => Phosphate + H+ + Glycerone  (cytosol)

102. Dethiobiotin:sulfur sulfurtransferase, EC 2.8.1.6
   2 S + Dethiobiotin => BIOT + H2S  (cytosol)

103. Biotin:apo-[acetyl-CoA:carbondioxide ligase (ADP-forming)] ligase, EC 6.3.4.15
   ATP + H+ + BIOT + Apo-[acetyl-CoA carboxylase] => PPi + AMP + Holo-[acetyl-CoA carboxylase]  (cytosol)

104. protein N6-(octanoyl)lysine:sulfur sulfurtransferase, EC 2.8.1.8
   2 S-Adenosyl-L-methionine + 2 H2S + Protein N6-(octanoyl)lysine => 2 L-Methionine + 2 5'-Deoxyadenosine + Protein N6-(lipoyl)lysine  (cytosol)

105. Formate acetyltransferase-glycine, EC 1.97.1.4
   S-Adenosyl-L-methionine + Dihydroflavodoxin + [Formate C-acetyltransferase]-glycine <=> L-Methionine + 5'-Deoxyadenosine + Flavodoxin semiquinone + [Formate C-acetyltransferase]-glycin-2-yl radical  (cytosol)

106. L-methionine:thioredoxin-disulfide S-oxidoreductase, EC 1.8.4.11, 1.8.4.13
   H2O + L-Methionine + trdox <=> trdrd + L-Methionine (S)-S-oxide  (cytosol)

107. cysteine synthase (Thiosulfate), EC 4.2.99.8, 2.5.1.47, 2.5.1.49
   H2S2O3 + O-Acetyl-L-serine + trdrd => Acetate + Sulfite + L-Cysteine + trdox  (cytosol)

108. peptide-L-methionine:thioredoxin-disulfide S-oxidoreductase, EC 1.8.4.11
   H2O + trdox + Peptide-L-methionine <=> trdrd + Peptide-L-methionine (S)-S-oxide  (cytosol)

109. 2'-Deoxyribonucleoside diphosphate:oxidized-thioredoxin, EC 1.17.4.1
   trdrd + Ribonucleoside diphosphate => H2O + 2'-Deoxyribonucleoside diphosphate + trdox  (cytosol)

110. peptide-methionine:thioredoxin-disulfide S-oxidoreductase, EC 1.8.4.12
   H2O + trdox + Peptide-L-methionine <=> trdrd + Peptide-L-methionine (R)-S-oxide  (cytosol)

111. 2'-Deoxyribonucleoside triphosphate:oxydized-thioredoxin, EC 1.17.4.2
   Ribonucleoside triphosphate + trdrd => H2O + 2'-Deoxyribonucleoside triphosphate + trdox  (cytosol)

112. Aminotransferase
   L-Methionine + 3MOP <=> L-Isoleucine + 4-methylthio 2-oxobutyrate  (cytosol)

113. S-(5-deoxy-D-ribos-5-yl)-L-homocysteine homocysteine-lyase, EC 4.4.1.21
   H2O + S-Ribosylhomocysteine => D-Ribose + Homocysteine  (cytosol)

114. citrate hydro-lyase, EC 4.2.1.3
   Citrate <=> Isocitrate  (cytosol)

115. Lactose 6-phosphate galactohydrolase, EC 3.2.1.23
   H2O + Lactose-6-phosphate => Phosphate + H+ + LACT  (cytosol)

116. Lactose galactohydrolase, EC 3.2.1.108, 3.2.1.23
   H2O + LACT => D-Glucose + Galactose  (cytosol)

117. Dihydrolipoamide:NAD+ oxidoreductase, EC 1.8.1.4
   NAD + Dihydrolipoamide <=> NADH + H+ + Lipoamide  (cytosol)

118. N-Sulfo-D-glucosamine sulfohydrolase, EC 3.10.1.1
   H2O + N-Sulfo-D-glucosamine => Sulfate + GLUM  (cytosol)

119. Pyrimidine-5'-nucleotide phosphoribo(deoxyribo)hydrolase, EC 3.2.2.10
   H2O + Pyrimidine 5'-nucleotide => 3 H+ + ribose-5-phosphate + Pyrimidine  (cytosol)

120. Purine nucleoside:orthophosphate ribosyltransferase, EC 2.4.2.1
   Phosphate + H+ + Nebularine <=> Purine + Ribose 1-phosphate  (cytosol)

121. NG,NG-Dimethyl-L-arginine dimethylamidohydrolase, EC 3.5.3.18
   H2O + NG,NG-Dimethyl-L-arginine => Citrulline + (CH3)2NH  (cytosol)

122. 2-Acyl-sn-glycero-3-phosphocholine acylhydrolase, EC 3.1.1.5
   H2O + 3-Lysolecithin => Carboxylic acid + H+ + Glycerophosphocholine  (cytosol)

123. D-O-Phosphoserine phosphohydrolase, EC 3.1.3.3
   H2O + D-O-Phosphoserine => Phosphate + H+ + D-Serine  (cytosol)

124. dTDPglucose 4-epimerase, EC 5.1.3.2
   dTDPglucose <=> dTDP-galactose  (cytosol)

125. 2-Acetolactate methylmutase, EC 5.4.99.3, 1.1.1.86
   2-Oxo-3-hydroxyisovalerate => ALCTT  (cytosol)

126. cyclic 2,3-diphosphoglycerate synthase, EC 4.6.1.-
   ADP + Phosphate + H+ + cDPG => ATP + DPG  (cytosol)

127. Galactosylglycerol galactohydrolase, EC 3.2.1.23
   H2O + Galactosylglycerol => Glycerol + Galactose  (cytosol)

128. Digalactosylceramide galactohydrolase, EC 3.2.1.22
   H2O + Digalactosylceramide => Galactose + Cerebroside  (cytosol)

129. N-Acetylmuramoyl-Ala amidohydrolase, EC 3.5.1.28
   H2O + N-Acetylmuramoyl-Ala <=> L-Alanine + N-Acetyl-D-muramoate  (cytosol)

130. N-Acetylmuramoyl-Ala amidohydrolase, EC 3.5.1.28
   H2O + N-Acetylmuramoyl-Ala <=> L-Alanine + N-Acetylmuramate  (cytosol)

131. Geranylgeranyl diphosphate:sn-glyceryl phosphate, EC 2.5.1.41
   Geranylgeranyl diphosphate + sn-Glyceryl phosphate <=> PPi + sn-3-O-(Geranylgeranyl)glycerol 1-phosphate  (cytosol)

132. Trihexosylceramide N-acetylhexosaminohydrolase, EC 3.2.1.52
   H2O + Globoside => N-Acetyl-D-chondrosamine + Trihexosylceramide  (cytosol)

133. 3-Phospho-D-erythronate hydro-lyase, EC 4.2.1.11
   3-Phospho-D-erythronate <=> H2O + Phosphoenol-4-deoxy-3-tetrulosonate  (cytosol)

134. S-Adenosyl-L-methionine:2-(3-carboxy-3-aminopropyl)-L-histidine, EC 2.1.1.98
   S-Adenosyl-L-methionine + 2-(3-Carboxy-3-aminopropyl)-L-histidine => S-Adenosyl-homocysteine + H+ + 2-[3-Carboxy-3-(methylammonio)propyl]-L-histidine  (cytosol)

135. Glycodeoxycholate amidohydrolase, EC 3.5.1.24
   H2O + Glycodeoxycholate <=> Glycine + Deoxycholate  (cytosol)

136. Taurodeoxycholate amidohydrolase, EC 3.5.1.24
   H2O + Taurodeoxycholate <=> Taurine + Deoxycholate  (cytosol)

137. 1-(1-Alkenyl)-sn-glycero-3-phosphocholine acylhydrolase, EC 3.1.1.5
   H2O + 1-Alkenylglycerophosphocholine => H+ + Glycerophosphocholine + Alkenate  (cytosol)

138. GDP-L-fucose:beta-D-galactosyl-N-acetyl-D-glucosaminyl-R, EC 2.4.1.65
   GDP-L-fucose + 1,3-beta-D-Galactosyl-N-acetyl-D-glucosaminyl-R <=> GDP + 1,3-beta-D-Galactosyl-(alpha-1,4-L-fucosyl)-N-acetyl-D-glucosaminyl- R  (cytosol)

139. ATP:L-methione S-adenosyltransferase, EC 2.5.1.6
   H2O + ATP + Selenomethionine <=> Phosphate + PPi + Se-Adenosylselenomethionine  (cytosol)

140. dTDP-6-deoxy-L-mannose:NADP+ 4-oxidoreductase, EC 1.1.1.133
   NADPH + H+ + GDP-4-oxo-L-rhamnose => NADP + GDP-L-rhamnose  (cytosol)

141. rxn03282, EC 1.1.1.1
   NAD + 5beta-Cholestane-3alpha,7alpha,26-triol <=> NADH + H+ + 3alpha,7alpha-Dihydroxy-5beta-cholestan-26-al  (cytosol)

142. (1R,2S)-1-hydroxybutane-1,2,4-tricarboxylate:NAD+ oxidoreductase, EC 1.1.1.87, 1.1.1.155
   NAD + Homoisocitrate <=> NADH + H+ + Oxaloglutarate  (cytosol)

143. non-enzymatic reaction, mitochondrial, EC 1.1.1.87
   H+ + Oxaloglutarate => CO2 + 2-Oxoadipate  (cytosol)

144. Se-Adenosylselenohomocysteine hydrolase, EC 3.3.1.1
   H2O + Se-Adenosylselenohomocysteine <=> Adenosine + Selenohomocysteine  (cytosol)

145. Bilirubin beta-diglucuronide glucuronosohydrolase, EC 3.2.1.31
   2 H2O + 4 H+ + Bilirubin-bisglucuronoside => 2 Glucuronate + D-Urobilinogen  (cytosol)

146. Bilirubin beta-diglucuronide glucuronosohydrolase, EC 1.-.-.-, 3.2.1.31
   2 H2O + 6 H+ + Bilirubin-bisglucuronoside + Donor <=> 2 Glucuronate + D-Urobilinogen + Oxidized donor  (cytosol)

147. Undecaprenyl-diphospho-N-acetylmuramoyl-(N-acetylglucosamine)-, EC 6.3.1.2
   ATP + NH3 + Undecaprenyl-diphospho-N-acetylmuramoyl--N-acetylglucosamine-L-ala-D-glu-meso-2-6-diaminopimeloyl-D-ala-D-ala => ADP + Phosphate + H+ + Undecaprenyl-diphospho-N-acetylmuramoyl-(N-acetylglucosamine)-L-alanyl-D-glutaminyl-meso-2,6-diaminopimeloyl-D-alanyl-D-alanine  (cytosol)

148. Gal-beta1->3GalNAc-beta1->4Gal-beta1->4Glc-beta1->1'Cer, EC 3.2.1.23
   H2O + GA1 => Galactose + GA2  (cytosol)

149. beta-D-Galactosyl-1,4-beta-D-glucosylceramide, EC 3.2.1.52
   H2O + GA2 => N-Acetyl-D-chondrosamine + LacCer  (cytosol)

150. Acylneuraminyl hydrolase, EC 3.2.1.18
   H2O + GQ1 => Neu5Ac + GT1b  (cytosol)

151. rxn03467, EC 3.2.1.18
   H2O + GT1b => Neu5Ac + GD1b  (cytosol)

152. rxn03548, EC 1.1.1.1
   trans-3-Chloro-2-propene-1-ol => 2 H+ + 3-Chloroallyl aldehyde  (cytosol)

153. rxn03549, EC 1.1.1.1
   cis-3-Chloro-2-propene-1-ol => 2 H+ + 3-Chloroallyl aldehyde  (cytosol)

154. Ferrocytochrome-c:Fe3+ oxidoreductase, EC 1.9.99.1
   Cytochrome c2+ + fe3 => Cytochrome c3+ + Fe2+  (cytosol)

155. Mycobactin Fe transfer
   Iron(II) mycobactin T <=> Fe2+ + mycobactin T  (cytosol)

156. Ferrochelatase
   Protoporphyrin + Iron(II) mycobactin T <=> Heme + 2 H+ + mycobactin T  (cytosol)

157. ferrochelatase
   Fe2+ + Protoporphyrin <=> Heme + 2 H+  (cytosol)

158. beta-D-Galactopyranosyl-(13)-N-acetyl-D-hexosamine:phosphate, EC 2.4.1.211
   Phosphate + H+ + Lacto-N-biose <=> N-Acetyl-D-glucosamine + D-Galactose 1-phosphate  (cytosol)

159. nitric oxide, NAD(P)H2:oxygen oxidoreductase, EC 1.14.12.17
   NADH + 2 O2 + 2 NO => NAD + H+ + 2 Nitrate  (cytosol)

160. nitric oxide, NADPH2:oxygen oxidoreductase, EC 1.14.12.17
   NADPH + 2 O2 + 2 NO => NADP + H+ + 2 Nitrate  (cytosol)

161. L-aspartate:NAD+ oxidoreductase (deaminating), EC 1.4.1.21
   NADH + NH3 + Oxaloacetate + H+ => H2O + NAD + L-Aspartate  (cytosol)

162. L-aspartate:NADP+ oxidoreductase (deaminating), EC 1.4.1.21
   NADPH + NH3 + Oxaloacetate + H+ => H2O + NADP + L-Aspartate  (cytosol)

163. 5'-ribonucleotide phosphohydrolase, EC 3.1.3.5
   H2O + 5'-Ribonucleotide => Phosphate + H+ + Ribonucleoside  (cytosol)

164. FACOAL140(ISO), EC 6.2.1.3
   ATP + CoA + H+ + fa1 => PPi + AMP + fa1coa  (cytosol)

165. isotetradecanoyl-1-acylglycerol-3-phosphate O-acyltransferase, EC 2.3.1.51
   fa1coa + 1-isotetradecanoyl-sn-glycerol 3-phosphate => CoA + 1,2-diisotetradecanoyl-sn-glycerol 3-phosphate  (cytosol)

166. FACOAL150(anteiso), EC 6.2.1.3
   ATP + CoA + H+ + fa4 => PPi + AMP + fa4coa  (cytosol)

167. anteisopentadecanoyl-1-acylglycerol-3-phosphate O-acyltransferase, EC 2.3.1.51
   fa4coa + 1-anteisopentadecanoyl-sn-glycerol 3-phosphate => CoA + 1,2-dianteisopentadecanoyl-sn-glycerol 3-phosphate  (cytosol)

168. FACOAL150(ISO), EC 6.2.1.3
   ATP + CoA + H+ + fa3 => PPi + AMP + fa3coa  (cytosol)

169. isopentadecanoyl-1-acylglycerol-3-phosphate O-acyltransferase, EC 2.3.1.51
   fa3coa + 1-isopentadecanoyl-sn-glycerol 3-phosphate => CoA + 1,2-diisopentadecanoyl-sn-glycerol 3-phosphate  (cytosol)

170. FACOAL160(ISO), EC 6.2.1.3
   ATP + CoA + H+ + fa6 => PPi + AMP + fa6coa  (cytosol)

171. isohexadecanoyl-1-acylglycerol-3-phosphate O-acyltransferase, EC 2.3.1.51
   fa6coa + 1-isohexadecanoyl-sn-glycerol 3-phosphate => CoA + 1,2-diisohexadecanoyl-sn-glycerol 3-phosphate  (cytosol)

172. FACOAL170(anteiso), EC 6.2.1.3
   ATP + CoA + H+ + fa12 => PPi + AMP + fa12coa  (cytosol)

173. anteisoheptadecanoyl-1-acylglycerol-3-phosphate O-acyltransferase, EC 2.3.1.51
   fa12coa + 1-anteisoheptadecanoyl-sn-glycerol 3-phosphate => CoA + 1,2-dianteisoheptadecanoyl-sn-glycerol 3-phosphate  (cytosol)

174. FACOAL170(ISO), EC 6.2.1.3
   ATP + CoA + H+ + fa11 => PPi + AMP + fa11coa  (cytosol)

175. isoheptadecanoyl-1-acylglycerol-3-phosphate O-acyltransferase, EC 2.3.1.51
   fa11coa + 1-isoheptadecanoyl-sn-glycerol 3-phosphate => CoA + 1,2-diisoheptadecanoyl-sn-glycerol 3-phosphate  (cytosol)

176. tetradecanoyl-ACP:[acyl-carrier-protein] transferase, EC 2.3.1.1
   CoA + Myristoyl-ACP <=> Myristoyl-CoA + ACP  (cytosol)

177. myristoyl-1-acylglycerol-3-phosphate O-acyltransferase, EC 2.3.1.51
   Myristoyl-CoA + 1-tetradecanoyl-sn-glycerol 3-phosphate => CoA + 1,2-ditetradecanoyl-sn-glycerol 3-phosphate  (cytosol)

178. 1-tetradec-7-enoyl-sn-glycerol 3-phosphate O-acyltransferase (n-C14:1), EC 2.3.1.51
   Tetradecenoyl-ACP + 1-tetradec-7-enoyl-sn-glycerol 3-phosphate <=> ACP + 1,2-ditetradec-7-enoyl-sn-glycerol 3-phosphate  (cytosol)

179. 1-octadec-7-enoyl-sn-glycerol 3-phosphate O-acyltransferase (n-C18:1), EC 2.3.1.51
   Octadecenoyl-ACP + 1-octadec-11-enoyl-sn-glycerol 3-phosphate <=> ACP + 1,2-dioctadec-11-enoyl-sn-glycerol 3-phosphate  (cytosol)

180. rxn05778, EC 1.4.1.1, 1.4.1.2, 1.4.1.3, 1.4.1.4, 1.4.1.5, 1.4.1.7, 1.4.1.8, 1.4.1.9, 1.4.1.10, 1.4.1.12, 1.4.1.15, 1.4.1.19, 1.4.1.20
   NADH + NH3 + 2-Oxo acid => H2O + NAD + alpha-Amino acid  (cytosol)

181. rxn05779, EC 1.4.1.1, 1.4.1.2, 1.4.1.3, 1.4.1.4, 1.4.1.5, 1.4.1.7, 1.4.1.8, 1.4.1.9, 1.4.1.10, 1.4.1.12, 1.4.1.15, 1.4.1.19, 1.4.1.20
   NADPH + NH3 + 2-Oxo acid => H2O + NADP + alpha-Amino acid  (cytosol)

182. Secondary_alcohol:NAD+ oxidoreductase, EC 1.1.1.1
   NADH + H+ + Ketone => NAD + Secondary alcohol  (cytosol)

183. primary_alcohol:NADP+ oxidoreductase, EC 1.1.1.2, 1.1.1.71
   NADPH + H+ + RCHO => NADP + 1-Alcohol  (cytosol)

184. 1-Haloalkane halidohydrolase, EC 3.8.1.5
   H2O + 1-Haloalkane <=> H+ + 1-Alcohol + Halide  (cytosol)

185. Orthophosphoric-monoester phosphohydrolase (alkaline optimum), EC 3.1.3.1, 3.1.3.2
   H2O + Phosphate monoester => Phosphate + Alcohol + H+  (cytosol)

186. thiol-containing-reductant:hydroperoxide oxidoreductase, EC 1.11.1.15
   H2O + Alcohol + R-S-S-R => 2 RSH + ROOH  (cytosol)

187. thiol-containing-reductant:hydroperoxide oxidoreductase, EC 1.11.1.15
   2 RSH + ROOH <=> H2O + ROH + R-S-S-R  (cytosol)

188. Dethiobiotin:sulfur sulfurtransferase, EC 2.8.1.6
   2 S-Adenosyl-L-methionine + S + Dethiobiotin => 2 L-Methionine + BIOT + 2 5'-Deoxyadenosine  (cytosol)

189. L-Histidinal:NAD+ oxidoreductase, EC 1.1.1.23
   2 NADH + H+ + L-Histidine => H2O + 2 NAD + L-Histidinal  (cytosol)

190. 2-Lysophosphatidylcholine acylhydrolase, EC 3.1.1.5
   2 H2O + Lecithin => 2 Carboxylic acid + 2 H+ + Glycerophosphocholine  (cytosol)

191. NADH:ubiquinone oxidoreductase, EC 1.6.5.3
   NADH + H+ + Q => NAD + QH2  (cytosol)

192. UDP-N-acetyl-D-glucosamine:phosphatidylinositol, EC 2.4.1.198
   UDP-N-acetylglucosamine + 1-Phosphatidyl-myo-inositol <=> UDP + N-Acetyl-D-glucosaminylphosphatidylinositol  (cytosol)

193. rxn06285, EC 2.1.1.72
   S-Adenosyl-L-methionine + DNA adenine => S-Adenosyl-homocysteine + H+ + DNA 6-methylaminopurine  (cytosol)

194. tRNA-uridine uracilmutase, EC 5.4.99.12
   tRNA uridine => tRNA pseudouridine  (cytosol)

195. alpha-L-fucoside fucohydrolase, EC 3.2.1.51
   H2O + alpha-L-Fucoside => Alcohol + L-Fucose  (cytosol)

196. (3R)-3-Hydroxyacyl-CoA hydro-lyase, EC 4.2.1.17
   (R)-3-Hydroxyacyl-CoA <=> H2O + cis-2,3-Dehydroacyl-CoA  (cytosol)

197. ADP-D-ribosyl-[dinitrogen reductase] ADPribosylhydrolase, EC 3.2.2.24
   H2O + ADP-D-ribosyl-[dinitrogen reductase] <=> ADP-D-ribose + [Dinitrogen reductase]  (cytosol)

198. rxn06394, EC 3.2.1.18
   H2O + GM3 => Neu5Ac + LacCer  (cytosol)

199. GDP-L-fucose:1,4-beta-D-galactosyl-N-acetyl-D-glucosaminyl-R, EC 2.4.1.152
   GDP-L-fucose + 1,4-beta-Galactosyl-N-acetyl-D-glucosaminyl-R <=> GDP + 1,4-beta-D-Galactosyl-(alpha-1,3-L-fucosyl)-N-acetyl-D-glucosaminyl- R  (cytosol)

200. Diphthine:ammonia ligase (ADP-forming), EC 6.3.2.22
   ATP + NH3 + Diphthine => ADP + Phosphate + H+ + Diphthamide  (cytosol)

201. tRNA-guanine:queuine tRNA-ribosyltransferase, EC 2.4.2.29
   Base Q + tRNA guanine => H+ + Guanine + tRNA queuine  (cytosol)

202. Monoamide of a dicarboxylic acid amidohydrolase, EC 3.5.1.3
   H2O + Monoamide of a dicarboxylic acid => NH3 + Dicarboxylate  (cytosol)

203. NADH:protein-disulfide oxidoreductase, EC 1.8.1.8
   NAD + Protein dithiol => NADH + H+ + Protein disulfide  (cytosol)

204. NADPH:protein-disulfide oxidoreductase, EC 1.8.1.8
   NADP + Protein dithiol <=> NADPH + H+ + Protein disulfide  (cytosol)